AGORA2 Escherichia coli 99 0814: Squalene and cholesterol synthesis
Organism: Escherichia coli 99 0814
4 reactions and 7 genes.

- (R)-5-Diphosphomevalonate + ATP → ADP + CO2 + Isopentenyl diphosphate + phosphate in the cytosol. Diphosphomevalonate Decarboxylase, Cytosol, encoded by WP_000137640.1. MetaNetX MNXR68753.
- Isopentenyl diphosphate ⇌ Dimethylallyl diphosphate in the cytosol. Isopentenyl-Diphosphate D-Isomerase (EC 5.3.3.2), encoded by BC51_RS07395 or WP_001192814.1. Rhea 23287; KEGG R01123; MetaNetX MNXR100796.
- Farnesyl diphosphate ⇌ alpha-Farnesene + Diphosphate in the cytosol. (2E,6E)-farnesyl-diphosphate diphosphate-lyase(alpha-farnesene-forming), encoded by WP_001297933.1 or BC51_RS09980.
- ATP + (R)-mevalonate → (R)-5-phosphonatomevalonate(3-) + ADP + H+ in the cytosol. Mevalonate Kinase (ATP) Cytosol, encoded by BC51_RS24030 or WP_001219315.1. MetaNetX MNXR3507.

Genes: WP_000137640.1, WP_001297933.1, BC51_RS09980, BC51_RS07395, WP_001192814.1, BC51_RS24030, WP_001219315.1